Amino acids and related molecules in an organism or community that the file does not name
Subsystem of NP_bin_6_pep (JianfengLiu1/Biohydrogen_GEMs_iMeta), a genome-scale metabolic model of an organism or community that the file does not name. It holds 7 reactions and 5 genes.
The model file names no subsystems; reactions are grouped by the subsystem or pathway that their identifiers have in BiGG, VMH, KEGG or MetaCyc, so a group may be only a fragment of its pathway.

1. Acetylornithine deacetylase (ACODA_1), EC 3.5.1.14, 3.5.1.16
   N2-Acetyl-L-ornithine + H2O → Acetate + L Ornithine  (cytosol)

2. Ornithine carbamoyltransferase (OCBT_1), EC 2.1.3.3
   Carbamoyl phosphate + L Ornithine ⇌ L-Citrulline + H+ + Phosphate  (cytosol)
   Genes: NP_bin_6_GM001140

3. Dihydroxy acid dehydratase  2 3 dihydroxy 3 methylpentanoate (DHAD3)
   (R)-2,3-Dihydroxy-3-methylpentanoate → R 2 Oxo 3 methylpentanoate + H2O  (cytosol)
   Genes: NP_bin_6_GM000872

4. Isoleucine dehydrogenase (ILEDHr), EC 1.4.1.20, 1.4.1.9
   H2O + L-Isoleucine + NAD+ ⇌ R 2 Oxo 3 methylpentanoate + H+ + NADH + Ammonium  (cytosol)

5. Imidazole glycerol 3 phosphate synthase (IG3PS_1), EC 2.4.2.-, 4.1.3.-
   L-Glutamine + 5-[(5-phospho-1-deoxyribulos-1-ylamino)methylideneamino]-1-(5-phosphoribosyl)imidazole-4-carboxamide → 5-Amino-1-(5-Phospho-D-ribosyl)imidazole-4-carboxamide + D-erythro-1-(Imidazol-4-yl)glycerol 3-phosphate + L-Glutamate + H+  (cytosol)
   Genes: NP_bin_6_GM000687

6. Imidazoleglycerol phosphate dehydratase (IGPDH_1), EC 4.2.1.19
   D-erythro-1-(Imidazol-4-yl)glycerol 3-phosphate → H2O + 3-(Imidazol-4-yl)-2-oxopropyl phosphate  (cytosol)
   Genes: NP_bin_6_GM000124

7. Phosphoribosyl AMP cyclohydrolase (PRAMPC_1), EC 3.5.4.19
   H2O + 1-(5-Phosphoribosyl)-AMP → 1-(5-Phosphoribosyl)-5-[(5-phosphoribosylamino)methylideneamino]imidazole-4-carboxamide  (cytosol)
   Genes: NP_bin_6_GM000126

Genes: NP_bin_6_GM000872, NP_bin_6_GM000687, NP_bin_6_GM000124, NP_bin_6_GM001140, NP_bin_6_GM000126